One subsystem of Path2Models BMID000000142734, a genome-scale metabolic model of alpha proteobacterium HIMB5: 4 reactions and 4 genes.
The model assigns no subsystems; reactions are grouped by the KEGG pathway of their KEGG reaction, so a group may be only a fragment of its pathway. Arrows are two-way because the pipeline did not curate directions.

1. (S)-3-Hydroxybutanoyl-CoA:NAD+ oxidoreductase, EC 1.1.1.157, 1.1.1.211, 1.1.1.35
   H(+) + NADH(2-) + acetoacetyl-CoA(4-) ⇌ (S)-3-hydroxybutanoyl-CoA(4-) + NAD(+)  (intracellular)
   Genes: HIMB5_00009720

2. Acetyl-CoA:acetyl-CoA C-acetyltransferase, EC 2.3.1.16, 2.3.1.9
   CoA + acetoacetyl-CoA(4-) ⇌ 2 acetyl-CoA(4-)  (intracellular)
   Genes: HIMB5_00012860

3. 2-Oxoadipate:lipoamde 2-oxidoreductase(decarboxylating and acceptor-succinylating), EC 1.2.4.2
   2 H(+) + 2-oxoadipate(2-) + Enzyme N6-(lipoyl)lysine ⇌ CO(2) + [Dihydrolipoyllysine-residue succinyltransferase] S-glutaryldihydrolipoyllysine  (intracellular)
   Genes: HIMB5_00000190

4. Glutaryl-CoA:dihydrolipoamide S-succinyltransferase, EC 2.3.1.61
   dihydrolipoylprotein + glutaryl-CoA(5-) ⇌ CoA + [Dihydrolipoyllysine-residue succinyltransferase] S-glutaryldihydrolipoyllysine  (intracellular)
   Genes: HIMB5_00000200

Genes: HIMB5_00009720, HIMB5_00012860, HIMB5_00000190, HIMB5_00000200

Subsystem: Lysine degradation